SRR9206254.asm1 (Gibbons-Lab/2021_microbiome_course_data): Propanoate metabolism
Organism: an organism or community that the file does not name
5 reactions and 5 genes.
The model file names no subsystems; reactions are grouped by the subsystem or pathway that their identifiers have in BiGG, VMH, KEGG or MetaCyc, so a group may be only a fragment of its pathway.

1. Acetyl-CoA synthase (propionate) (ACS2), EC 6.2.1.17
   ATP + CoA + Propionate (n-C3:0) => AMP + Propanoyl-CoA + Diphosphate  (cytosol)
   Genes: k141_470_44
   MetaNetX MNXR95222

2. PACPT_1
   CoA + Propionyladenylate <=> AMP + Propanoyl-CoA  (cytosol)
   Genes: k141_470_44

3. Propionyl-CoA carboxylase (PPCOAC), EC 6.4.1.3
   ATP + Bicarbonate + Propanoyl-CoA => ADP + H+ + (S)-Methylmalonyl-CoA + Phosphate  (cytosol)
   Genes: k141_310_53 or k141_714_28 or k141_905_121 or (k141_805_5 and k141_905_121)
   Rhea 23720, 23721; KEGG R01859; MetaNetX MNXR103100

4. APAT_1
   ATP + Propionate (n-C3:0) <=> Propionyladenylate + Diphosphate  (cytosol)
   Genes: k141_470_44

5. (S)-Methylmalonate semialdehyde:NAD+ oxidoreductase (CoA-propanoylating) (MMTSAO), EC 1.2.1.27
   CoA + (S)-Methylmalonate semialdehyde + NAD+ => CO2 + NADH + Propanoyl-CoA  (cytosol)
   Rhea 31047, 31048; KEGG R00935; MetaNetX MNXR101666